Pyrimidine metabolism in Sinorhizobium meliloti 1021
Subsystem of Sinorhizobium_meliloti_1021_SEED_model (diCenzo-GC/S_meliloti_TnSeq_redundancy), a genome-scale metabolic model of Sinorhizobium meliloti 1021. It holds 50 reactions and 40 genes.
The model file names no subsystems; reactions are grouped by the subsystem or pathway that their identifiers have in BiGG, VMH, KEGG or MetaCyc, so a group may be only a fragment of its pathway.

- NADP + Hydrouracil ⇌ Uracil + H+ + NADPH in the cytosol_0. 5,6-Dihydrouracil:NADP+ oxidoreductase (EC 1.3.1.2), encoded by smc01815.
- UMP + PPi ⇌ Uracil + PRPP in the cytosol_0. UMP:pyrophosphate phosphoribosyltransferase (EC 2.4.2.9), encoded by smc04121.
- Uracil + ribose-5-phosphate → H2O + Pseudouridine 5'-phosphate in the cytosol_0. Uracil hydro-lyase (adding D-ribose 5-phosphate) (EC 4.2.1.70), encoded by smc01099 or smc00321.
- Deoxyuridine + H+ + Phosphate ⇌ Uracil + deoxyribose-1-phosphate in the cytosol_0. deoxyuridine:orthophosphate 2-deoxy-D-ribosyltransferase (EC 2.4.2.4), encoded by smc00850 or smc04123.
- H+ + Thymidine + Phosphate ⇌ Thymine + deoxyribose-1-phosphate in the cytosol_0. Thymidine:orthophosphate deoxyribosyltransferase (EC 2.4.2.4), encoded by smc04122.
- Dihydrothymine + NADP ⇌ Thymine + H+ + NADPH in the cytosol_0. 5,6-Dihydrothymine:NADP+ oxidoreductase (EC 1.3.1.2), encoded by smc01815.
- Orotate + PRPP → PPi + Orotidylic acid in the cytosol_0. Orotidine-5'-phosphate:pyrophosphate phosphoribosyltransferase (EC 2.4.2.10), encoded by smc02165.
- H+ + Orotidylic acid → UMP + CO2 in the cytosol_0. Orotidine-5'-phosphate carboxy-lyase (EC 4.1.1.23), encoded by smc00412.
- UMP + H2O → Uridine + H+ + Phosphate in the cytosol_0. Uridine 5'-monophosphate phosphohydrolase (EC 3.1.3.5), encoded by smc04018.
- UMP + ATP ⇌ UDP + ADP in the cytosol_0. ATP:nucleoside-phosphate phosphotransferase (EC 2.7.4.14), encoded by smc02099.
- 2',3'-Cyclic CMP + H2O → 3'-CMP in the cytosol_0. 2',3'-Cyclic CMP 3'-nucleotidohydrolase (EC 3.1.4.16), encoded by smc04449.
- Cytosine + H+ + H2O → Uracil + NH3 in the cytosol_0. Cytosine aminohydrolase (EC 3.5.4.1), encoded by smc02420 or smb20128 or sma2371.
- ATP + UDP ⇌ UTP + ADP in the cytosol_0. ATP:nucleoside-diphosphate phosphatransferase (EC 2.7.4.6), encoded by smc00595.
- ATP + NH3 + UTP ⇌ 2 H+ + Phosphate + ADP + CTP in the cytosol_0. UTP:ammonia ligase(ADP-forming) (EC 6.3.4.2), encoded by smc01025.
- ATP + CDP ⇌ ADP + CTP in the cytosol_0. ATP:nucleoside-diphosphate phosphatransferase (EC 2.7.4.6), encoded by smc00595.
- H+ + H2O + CTP → NH3 + UTP in the cytosol_0. CTP aminohydrolase (EC 3.5.4.13), encoded by smc02218.
- ATP + H2O + UTP + L-Glutamine → 2 H+ + Phosphate + L-Glutamate + ADP + CTP in the cytosol_0. UTP:ammonia ligase(ADP-forming) (EC 6.3.4.2), encoded by smc01025.
- H2O + Hydrouracil → H+ + 3-Ureidopropanoate in the cytosol_0. 5,6-Dihydrouracil amidohydrolase (EC 3.5.2.2), encoded by smc01821.
- 2 H+ + H2O + 3-Ureidopropanoate → beta-Alanine + NH3 + CO2 in the cytosol_0. N-Carbamoyl-beta-alanine amidohydrolase (EC 3.5.1.6), encoded by smc01820.
- H2O + UppppU → UMP + UTP in the cytosol_0. P1,P4-Bis(5'-nucleosyl)-tetraphosphate nucleotidohydrolase (EC 3.6.1.17), encoded by smc02106.
- ATP + dCMP ⇌ dCDP + ADP in the cytosol_0. ATP:CMP phosphotransferase (EC 2.7.4.14), encoded by smc00334.
- ATP + dCDP ⇌ dCTP + ADP in the cytosol_0. ATP:nucleoside-diphosphate phosphatransferase (EC 2.7.4.6), encoded by smc00595.
- H+ + H2O + dCTP ⇌ dUTP + NH3 in the cytosol_0. dCTP aminohydrolase (EC 3.5.4.13), encoded by smc02218.
- ATP + dUDP ⇌ dUTP + ADP in the cytosol_0. ATP:nucleoside-diphosphate phosphatransferase (EC 2.7.4.6), encoded by smc00595.
- dUTP + H2O → PPi + dUMP in the cytosol_0. dUTP nucleotidohydrolase (EC 3.6.1.23), encoded by smc00461 or smc01051.
- Deoxyuridine + ATP ⇌ dUMP + ADP in the cytosol_0. ATP:deoxyuridine 5'-phosphotransferase (EC 2.7.1.21), encoded by smc02736.
- dUMP + 5-10-Methylenetetrahydrofolate → Dihydrofolate + dTMP in the cytosol_0. 5,10-Methylenetetrahydrofolate:dUMP C-methyltransferase (EC 2.1.1.45), encoded by smc01444.
- ATP + Thymidine ⇌ dTMP + ADP in the cytosol_0. ATP:thymidine 5'-phosphotransferase (EC 2.7.1.21), encoded by smc02736.
- ATP + dTMP ⇌ dTDP + ADP in the cytosol_0. ATP:dTMP phosphotransferase (EC 2.7.4.9), encoded by smc01189.
- ATP + dTDP ⇌ TTP + ADP in the cytosol_0. ATP:nucleoside-diphosphate phosphatransferase (EC 2.7.4.6), encoded by smc00595.
- H2O + dTMP → H+ + Thymidine + Phosphate in the cytosol_0. Thymidylate 5'-phosphohydrolase (EC 3.1.3.5), encoded by smc04018.
- H2O + dUMP → Deoxyuridine + H+ + Phosphate in the cytosol_0. 5'-nucleotidase (dUMP) (EC 3.1.3.5), encoded by smc04018 or smc02063.
- ATP + dUMP ⇌ dUDP + ADP in the cytosol_0. ATP:dTMP phosphotransferase (EC 2.7.4.9), encoded by smc02099.
- S-Dihydroorotate + O2 → Orotate + H2O2 in the cytosol_0. (S)-Dihydroorotate:oxygen oxidoreductase (EC 1.3.99.11), encoded by smc02245.
- H2O + CMP → Cytidine + H+ + Phosphate in the cytosol_0. Cytidine-5'-monophosphate phosphohydrolase (EC 3.1.3.5), encoded by smc04018.
- Cytidine + H+ + H2O → Uridine + NH3 in the cytosol_0. Cytidine aminohydrolase (EC 3.5.4.5), encoded by smc04124.
- Cytidine + ITP ⇌ IDP + CMP in the cytosol_0. ITP:cytidine 5'-phosphotransferase (EC 2.7.1.48), encoded by smc00334.
- ATP + CMP ⇌ CDP + ADP in the cytosol_0. ATP:CMP phosphotransferase (EC 2.7.4.14), encoded by smc00334.
- CDP + trdrd → H2O + dCDP + trdox in the cytosol_0. Ribonucleotide reductase: CDP (EC 1.17.4.1), encoded by smc01237.
- trdox + H+ + NADPH ⇌ NADP + trdrd in the cytosol_0. TRDR (EC 1.8.1.9), encoded by smc01224 or sma1890 or smc01159.
- UDP + trdrd → H2O + dUDP + trdox in the cytosol_0. Ribonucleotide reductase: UDP (EC 1.17.4.1), encoded by smc01237.
- H2O + 2',3'-Cyclic UMP → 3'-UMP in the cytosol_0. 2',3'-Cyclic UMP 3'-nucleotidohydrolase (EC 3.1.4.16), encoded by smc04449.
- H+ + 5-Methylcytosine + H2O → Thymine + NH3 in the cytosol_0. 5-Methylcytosine aminohydrolase (EC 3.5.4.1), encoded by smc02420 or smb20128 or sma2371.
- dCMP + H2O → H+ + Phosphate + Deoxycytidine in the cytosol_0. 2'-Deoxycytidine 5'-monophosphate phosphohydrolase (EC 3.1.3.5), encoded by smc04018.
- H+ + H2O + Deoxycytidine → Deoxyuridine + NH3 in the cytosol_0. Deoxycytidine aminohydrolase (EC 3.5.4.5), encoded by smc04124.
- H2O + S-Dihydroorotate ⇌ H+ + N-Carbamoyl-L-aspartate in the cytosol_0. (S)-Dihydroorotate amidohydrolase (EC 3.5.2.3), encoded by smc01361 or smc02166.
- 2 ATP + H2O + L-Glutamine + H2CO3 → H+ + Phosphate + Carbamoylphosphate + L-Glutamate + 2 ADP in the cytosol_0. Carbon-dioxide:L-glutamine amido-ligase (ADP-forming, (EC 6.3.5.5), encoded by smc01569 and (smb21227 or smc01215).
- L-Aspartate + Carbamoylphosphate → 2 H+ + Phosphate + N-Carbamoyl-L-aspartate in the cytosol_0. Carbamoyl-phosphate:L-aspartate carbamoyltransferase (EC 2.1.3.2), encoded by smc01360.
- Dihydrothymine + H2O → H+ + 3-Ureidoisobutyrate in the cytosol_0. 5,6-Dihydrothymine amidohydrolase (EC 3.5.2.2), encoded by smc01821.
- 2 H+ + H2O + 3-Ureidoisobutyrate → 3-Aminoisobutanoate + NH3 + CO2 in the cytosol_0. 3-Ureidoisobutyrate amidohydrolase (EC 3.5.1.6), encoded by smc01820.